# Phosphatidylcholine Biosynthesis PC(20:3(5Z,8Z,11Z)/22:5(4Z,7Z,10Z,13Z,16Z)) (SMP0070321, PW071337)

Organism: Mus musculus
Category: Metabolic

## Summary
Phosphatidylcholines (PC) are a class of phospholipids that incorporate a phosphocholine headgroup into a diacylglycerol backbone. They are the most abundant phospholipid in eukaryotic cell membranes and has both structural and signalling roles. In eukaryotes, there exist two phosphatidylcholine biosynthesis pathways: the Kennedy pathway and the methylation pathway. The Kennedy pathway begins with the direct phosphorylation of free choline into phosphocholine followed by conversion into CDP-choline and subsequently phosphatidylcholine. It is the major synthesis route in animals. The methylation pathway involves the 3 successive methylations of phosphatidylethanolamine to form phosphatidylcholine. The first reaction of the Kennedy pathway involves the cytosol-localized enzyme choline/ethanolamine kinase catalyzing the conversion of choline into phosphocholine. Second, choline-phosphate cytidylyltransferase, localized to the endoplasmic reticulum membrane, catalyzes the conversion of phosphocholine to CDP-choline. Last, choline/ethanolaminephosphotransferase catalyzes phosphatidylcholine biosynthesis from CDP-choline. It requires either magnesium or manganese ions as cofactors. A parallel Kennedy pathway forms phosphatidylethanolamine from ethanolamine - the only difference being a different enzyme, ethanolamine-phosphate cytidylyltransferase, catalyzing the second step. Phosphatidylethanolamine is also synthesized from phosphatidylserine in the mitochondrial membrane by phosphatidylserine decarboxylase. Phosphatidylethanolamine funnels into the methylation pathway in which phosphatidylethanolamine N-methyltransferase (PEMT) then catalyzes three sequential N-methylation steps to convert phosphatidylethanolamine to phosphatidylcholine. PEMT uses S-adenosyl-L-methionine as a methyl donor.

## Steps
1. Ethanolamine + Adenosine triphosphate => Adenosine diphosphate + Hydrogen Ion + O-Phosphoethanolamine; catalyst: Choline kinase alpha (Chka); EC 2.7.1.82
2. Cytidine triphosphate + O-Phosphoethanolamine => CDP-Ethanolamine + Pyrophosphate; catalyst: Ethanolamine-phosphate cytidylyltransferase (Pcyt2); EC 2.7.7.14
3. CDP-Ethanolamine + DG(20:3(5Z,8Z,11Z)/22:5(4Z,7Z,10Z,13Z,16Z)/0:0) => Cytidine monophosphate + PE(20:3(5Z,8Z,11Z)/22:5(4Z,7Z,10Z,13Z,16Z)); catalyst: Choline/ethanolaminephosphotransferase 1 (Cept1)
4. Transport: PE(20:3(5Z,8Z,11Z)/22:5(4Z,7Z,10Z,13Z,16Z)) [Endoplasmic Reticulum Membrane] => PE(20:3(5Z,8Z,11Z)/22:5(4Z,7Z,10Z,13Z,16Z)) [Mitochondrial membrane]
5. Transport: PE(20:3(5Z,8Z,11Z)/22:5(4Z,7Z,10Z,13Z,16Z)) [Mitochondrial Inner Membrane] => PE(20:3(5Z,8Z,11Z)/22:5(4Z,7Z,10Z,13Z,16Z)) [Mitochondrial membrane]
6. PE(20:3(5Z,8Z,11Z)/22:5(4Z,7Z,10Z,13Z,16Z)) + S-Adenosylmethionine => S-Adenosylhomocysteine + PE-NMe(20:3(5Z,8Z,11Z)/22:5(4Z,7Z,10Z,13Z,16Z)); catalyst: Phosphatidylethanolamine N-methyltransferase (Pemt)
7. PE-NMe(20:3(5Z,8Z,11Z)/22:5(4Z,7Z,10Z,13Z,16Z)) + S-Adenosylmethionine => S-Adenosylhomocysteine + PE-NMe2(20:3(5Z,8Z,11Z)/22:5(4Z,7Z,10Z,13Z,16Z)); catalyst: Phosphatidylethanolamine N-methyltransferase (Pemt); EC 2.1.1.71
8. S-Adenosylmethionine + PE-NMe2(20:3(5Z,8Z,11Z)/22:5(4Z,7Z,10Z,13Z,16Z)) => PC(20:3(5Z,8Z,11Z)/22:5(4Z,7Z,10Z,13Z,16Z)) + S-Adenosylhomocysteine; catalyst: Phosphatidylethanolamine N-methyltransferase (Pemt); EC 2.1.1.71
9. Transport: PC(20:3(5Z,8Z,11Z)/22:5(4Z,7Z,10Z,13Z,16Z)) [Endoplasmic Reticulum Membrane] => PC(20:3(5Z,8Z,11Z)/22:5(4Z,7Z,10Z,13Z,16Z)) [Mitochondrial membrane]
10. Choline + Adenosine triphosphate => Adenosine diphosphate + Phosphorylcholine; catalyst: Choline kinase alpha (Chka)
11. Cytidine triphosphate + Phosphorylcholine => CDP-Choline + Pyrophosphate; catalyst: Choline-phosphate cytidylyltransferase A (Pcyt1a); EC 2.7.7.15
12. CDP-Choline + DG(20:3(5Z,8Z,11Z)/22:5(4Z,7Z,10Z,13Z,16Z)/0:0) => Cytidine monophosphate + PC(20:3(5Z,8Z,11Z)/22:5(4Z,7Z,10Z,13Z,16Z)) + Hydrogen Ion; catalyst: Choline/ethanolaminephosphotransferase 1 (Cept1)
13. PS(20:3(5Z,8Z,11Z)/22:5(4Z,7Z,10Z,13Z,16Z)) => PE(20:3(5Z,8Z,11Z)/22:5(4Z,7Z,10Z,13Z,16Z)) + Carbon dioxide; catalyst: Phosphatidylserine decarboxylase proenzyme, mitochondrial (Pisd)

## Proteins
Choline-phosphate cytidylyltransferase A (Pcyt1a, P49586); Ethanolamine-phosphate cytidylyltransferase (Pcyt2, Q922E4); Choline kinase alpha (Chka, O54804); Choline/ethanolaminephosphotransferase 1 (Cept1, Q8BGS7); Phosphatidylethanolamine N-methyltransferase (Pemt, Q61907); Phosphatidylserine decarboxylase proenzyme, mitochondrial (Pisd, Q8BSF4)

## Metabolites
Adenosine diphosphate; Adenosine triphosphate; CDP-Choline; CDP-Ethanolamine; Carbon dioxide; Choline; Cytidine monophosphate; Cytidine triphosphate; DG(20:3(5Z,8Z,11Z)/22:5(4Z,7Z,10Z,13Z,16Z)/0:0); Ethanolamine; Hydrogen Ion; O-Phosphoethanolamine; PC(20:3(5Z,8Z,11Z)/22:5(4Z,7Z,10Z,13Z,16Z)); PE(20:3(5Z,8Z,11Z)/22:5(4Z,7Z,10Z,13Z,16Z)); PE-NMe(20:3(5Z,8Z,11Z)/22:5(4Z,7Z,10Z,13Z,16Z)); PE-NMe2(20:3(5Z,8Z,11Z)/22:5(4Z,7Z,10Z,13Z,16Z)); PS(20:3(5Z,8Z,11Z)/22:5(4Z,7Z,10Z,13Z,16Z)); Phosphorylcholine; Pyrophosphate; S-Adenosylhomocysteine; S-Adenosylmethionine